Cardiolipin Biosynthesis CL(18:0/22:6(4Z,7Z,10Z,13Z,16Z,19Z)/16:1(9Z)/20:4(5Z,8Z,11Z,14Z)) (SMP0651539)

Organism: Rattus norvegicus
Category: Metabolite Pathway / Metabolic

Summary
Cardiolipin (CL) is an important component of the inner mitochondrial membrane where it constitutes about 20% of the total lipid composition. It is essential for the optimal function of numerous enzymes that are involved in mitochondrial energy metabolism (Wikipedia). Cardiolipin biosynthesis occurs mainly in the mitochondria, but there also exists an alternative synthesis route for CDP-diacylglycerol that takes place in the endoplasmic reticulum. This second route may supplement this pathway. All membrane-localized enzymes are coloured dark green in the image. First, dihydroxyacetone phosphate (or glycerone phosphate) from glycolysis is used by the cytosolic enzyme glycerol-3-phosphate dehydrogenase [NAD(+)] to synthesize sn-glycerol 3-phosphate. Second, the mitochondrial outer membrane enzyme glycerol-3-phosphate acyltransferase esterifies an acyl-group to the sn-1 position of sn-glycerol 3-phosphate to form 1-acyl-sn-glycerol 3-phosphate (lysophosphatidic acid or LPA). Third, the enzyme 1-acyl-sn-glycerol-3-phosphate acyltransferase converts LPA into phosphatidic acid (PA or 1,2-diacyl-sn-glycerol 3-phosphate) by esterifying an acyl-group to the sn-2 position of the glycerol backbone. PA is then transferred to the inner mitochondrial membrane to continue cardiolipin synthesis. Fourth, magnesium-dependent phosphatidate cytidylyltransferase catalyzes the conversion of PA into CDP-diacylglycerol. Fifth, CDP-diacylglycerol--glycerol-3-phosphate 3-phosphatidyltransferase synthesizes phosphatidylglycerophosphate (PGP). Sixth, phosphatidylglycerophosphatase and protein-tyrosine phosphatase dephosphorylates PGP to form phosphatidylglycerol (PG). Last, cardiolipin synthase catalyzes the synthesis of cardiolipin by transferring a phosphatidyl group from a second CDP-diacylglycerol to PG. It requires a divalent metal cation cofactor.

References
PMID 15057822, PMID 22673903, PMID 15489334, PMID 15632090